2-Oxocarboxylic acid metabolism - Streptomyces aureoverticillatus
KEGG pathway saov01210
Organism: Streptomyces aureoverticillatus (Prokaryotes > Bacteria > Actinomycetota > Streptomyces)
Genes are placed on KEGG's reference pathway by orthology. The organism may not use every step.
Class: Pathway map

2-Oxocarboxylic acids, also called 2-oxo acids and alpha-keto acids, are the most elementary set of metabolites that includes pyruvate (2-oxopropanoate), 2-oxobutanoate, oxaloacetate (2-oxosuccinate) and 2-oxoglutarate. This diagram illustrates the architecture of chain extension and modification reaction modules for 2-oxocarboxylic acids. The chain extension module RM001 is a tricarboxylic pathway where acetyl-CoA derived carbon is used to extend the chain length by one. The chain modification modules RM002 (including RM032) and RM033, together with a reductive amination step (RC00006 or RC00036), generate basic and branched-chain amino acids, respectively. The modification module RM030 is used in the biosynthesis of glucosinolates, a class of plant secondary metabolites, for conversion to oxime followed by addition of thio-glucose moiety. Furthermore, the chain extension from 2-oxoadipate to 2-oxosuberate is followed by coenzyme B biosynthesis in methonogenic archaea.

Valine/isoleucine biosynthesis, pyruvate => valine / 2-oxobutanoate => isoleucine (module M00019, complete in this genome):
1. Pyruvate => (S)-2-Acetolactate. (S)-2-Acetolactate + CO2 <=> 2 Pyruvate (R00226, EC 2.2.1.6). Catalysed by acetolactate synthase I/II/III large subunit: G3H79_10215, G3H79_24195; acetolactate synthase I/III small subunit: ilvN (G3H79_10210).
2. (S)-2-Acetolactate <=> 3-Hydroxy-3-methyl-2-oxobutanoic acid (R05071, EC 1.1.1.86). Catalysed by ketol-acid reductoisomerase: ilvC (G3H79_10205).
3. 3-Hydroxy-3-methyl-2-oxobutanoic acid => (R)-2,3-Dihydroxy-3-methylbutanoate. (R)-2,3-Dihydroxy-3-methylbutanoate + NADP+ <=> 3-Hydroxy-3-methyl-2-oxobutanoic acid + NADPH + H+ (R04440, EC 1.1.1.86). Catalysed by ketol-acid reductoisomerase: ilvC.
Alternative to steps 2-3: (S)-2-Acetolactate => (R)-2,3-Dihydroxy-3-methylbutanoate. (R)-2,3-Dihydroxy-3-methylbutanoate + NADP+ <=> (S)-2-Acetolactate + NADPH + H+ (R04439, EC 1.1.1.86). Catalysed by ketol-acid reductoisomerase: ilvC.
4. (R)-2,3-Dihydroxy-3-methylbutanoate => 3-Methyl-2-oxobutanoic acid. (R)-2,3-Dihydroxy-3-methylbutanoate <=> 3-Methyl-2-oxobutanoic acid + H2O (R04441, EC 4.2.1.9). Catalysed by dihydroxy-acid dehydratase: ilvD (G3H79_15820).
5. 3-Methyl-2-oxobutanoic acid <=> L-Valine. L-Valine + 2-Oxoglutarate <=> 3-Methyl-2-oxobutanoic acid + L-Glutamate (R01214, EC 2.6.1.42). Catalysed by branched-chain amino acid aminotransferase: G3H79_04390, G3H79_10125, G3H79_31020, G3H79_36270.
6. New starting compound: 2-Oxobutanoate => (S)-2-Aceto-2-hydroxybutanoate. Pyruvate + 2-Oxobutanoate <=> (S)-2-Aceto-2-hydroxybutanoate + CO2 (R08648, EC 2.2.1.6). Catalysed by acetolactate synthase I/II/III large subunit: G3H79_10215, G3H79_24195; acetolactate synthase I/III small subunit: ilvN.
7. (S)-2-Aceto-2-hydroxybutanoate <=> (R)-3-Hydroxy-3-methyl-2-oxopentanoate (R05069, EC 1.1.1.86). Catalysed by ketol-acid reductoisomerase: ilvC.
8. (R)-3-Hydroxy-3-methyl-2-oxopentanoate => (R)-2,3-Dihydroxy-3-methylpentanoate. (R)-2,3-Dihydroxy-3-methylpentanoate + NADP+ <=> (R)-3-Hydroxy-3-methyl-2-oxopentanoate + NADPH + H+ (R05068, EC 1.1.1.86). Catalysed by ketol-acid reductoisomerase: ilvC.
9. (R)-2,3-Dihydroxy-3-methylpentanoate => (S)-3-Methyl-2-oxopentanoic acid. (R)-2,3-Dihydroxy-3-methylpentanoate <=> (S)-3-Methyl-2-oxopentanoic acid + H2O (R05070, EC 4.2.1.9). Catalysed by dihydroxy-acid dehydratase: ilvD.
10. (S)-3-Methyl-2-oxopentanoic acid <=> L-Isoleucine. L-Isoleucine + 2-Oxoglutarate <=> (S)-3-Methyl-2-oxopentanoic acid + L-Glutamate (R02199, EC 2.6.1.42). Catalysed by branched-chain amino acid aminotransferase: G3H79_04390, G3H79_10125, G3H79_31020, G3H79_36270.

Citrate cycle, first carbon oxidation, oxaloacetate => 2-oxoglutarate (module M00010, complete in this genome):
1. Oxaloacetate + Acetyl-CoA => Citrate. Citrate + CoA <=> Acetyl-CoA + H2O + Oxaloacetate (R00351, EC 2.3.3.1, 2.3.3.5). Catalysed by citrate synthase: G3H79_08505, G3H79_08510, G3H79_20735, G3H79_24375, G3H79_37765.
2. Citrate => Isocitrate. Citrate <=> cis-Aconitate + H2O (R01325, EC 4.2.1.3). Catalysed by aconitate hydratase: acnA (G3H79_07940). Then: Isocitrate <=> cis-Aconitate + H2O (R01900, EC 4.2.1.3). Catalysed by aconitate hydratase: acnA. Alternatively: Citrate <=> Isocitrate (R01324, EC 4.2.1.3). Catalysed by aconitate hydratase: acnA.
3. Isocitrate => 2-Oxoglutarate. Isocitrate + NADP+ <=> Oxalosuccinate + NADPH + H+ (R01899, EC 1.1.1.42). Catalysed by isocitrate dehydrogenase: G3H79_30820. Then: Oxalosuccinate <=> 2-Oxoglutarate + CO2 (R00268, EC 1.1.1.42). Catalysed by isocitrate dehydrogenase: G3H79_30820. Alternatively: Isocitrate + NADP+ <=> 2-Oxoglutarate + CO2 + NADPH + H+ (R00267, EC 1.1.1.42). Catalysed by isocitrate dehydrogenase: G3H79_30820.

Ornithine biosynthesis, glutamate => ornithine (module M00028, complete in this genome):
1. L-Glutamate => N-Acetyl-L-glutamate. Acetyl-CoA + L-Glutamate <=> CoA + N-Acetyl-L-glutamate (R00259, EC 2.3.1.1). Catalysed by amino-acid N-acetyltransferase: G3H79_15965; glutamate N-acetyltransferase / amino-acid N-acetyltransferase: argJ (G3H79_04310), argJ (G3H79_30830); N-acetylglutamate synthase: G3H79_12225.
2. N-Acetyl-L-glutamate => N-Acetyl-L-glutamate 5-phosphate. ATP + N-Acetyl-L-glutamate <=> ADP + N-Acetyl-L-glutamate 5-phosphate (R02649, EC 2.7.2.8). Catalysed by acetylglutamate kinase: argB (G3H79_04305), argB (G3H79_30835), argB (G3H79_35085).
3. N-Acetyl-L-glutamate 5-phosphate => N-Acetyl-L-glutamate 5-semialdehyde. N-Acetyl-L-glutamate 5-semialdehyde + Orthophosphate + NADP+ <=> N-Acetyl-L-glutamate 5-phosphate + NADPH + H+ (R03443, EC 1.2.1.38). Catalysed by N-acetyl-gamma-glutamyl-phosphate reductase: G3H79_30825.
4. N-Acetyl-L-glutamate 5-semialdehyde => N-Acetylornithine. N-Acetylornithine + 2-Oxoglutarate <=> N-Acetyl-L-glutamate 5-semialdehyde + L-Glutamate (R02283, EC 2.6.1.11). Catalysed by acetylornithine/N-succinyldiaminopimelate aminotransferase: G3H79_04300, G3H79_30840.
5. N-Acetylornithine => L-Ornithine. N-Acetylornithine + L-Glutamate <=> L-Ornithine + N-Acetyl-L-glutamate (R02282, EC 2.3.1.35). Catalysed by glutamate N-acetyltransferase / amino-acid N-acetyltransferase: argJ.

Leucine biosynthesis, 2-oxoisovalerate => 2-oxoisocaproate (module M00432, complete in this genome):
1. 3-Methyl-2-oxobutanoic acid + Acetyl-CoA => alpha-Isopropylmalate. alpha-Isopropylmalate + CoA <=> Acetyl-CoA + 3-Methyl-2-oxobutanoic acid + H2O (R01213, EC 2.3.3.13). Catalysed by 2-isopropylmalate synthase: G3H79_10065, leuA (G3H79_25325), G3H79_35565.
2. alpha-Isopropylmalate => (2R,3S)-3-Isopropylmalate. alpha-Isopropylmalate <=> 2-Isopropylmaleate + H2O (R03968, EC 4.2.1.33). Catalysed by 3-isopropylmalate/(R)-2-methylmalate dehydratase large subunit: leuC (G3H79_09935); 3-isopropylmalate/(R)-2-methylmalate dehydratase small subunit: leuD (G3H79_09930). Then: (2R,3S)-3-Isopropylmalate <=> 2-Isopropylmaleate + H2O (R04001, EC 4.2.1.33). Catalysed by 3-isopropylmalate/(R)-2-methylmalate dehydratase large subunit: leuC; 3-isopropylmalate/(R)-2-methylmalate dehydratase small subunit: leuD.
3. (2R,3S)-3-Isopropylmalate => 4-Methyl-2-oxopentanoate. (2R,3S)-3-Isopropylmalate + NAD+ <=> (2S)-2-Isopropyl-3-oxosuccinate + NADH + H+ (R04426, EC 1.1.1.85). Catalysed by 3-isopropylmalate dehydrogenase: G3H79_10130. Then: 4-Methyl-2-oxopentanoate + CO2 <=> (2S)-2-Isopropyl-3-oxosuccinate (R01652). Non-enzymatic.

Ectoine biosynthesis, aspartate => ectoine (module M00033, complete in this genome):
1. L-Aspartate => 4-Phospho-L-aspartate. ATP + L-Aspartate <=> ADP + 4-Phospho-L-aspartate (R00480, EC 2.7.2.4). Catalysed by aspartate kinase: G3H79_16875.
2. 4-Phospho-L-aspartate => L-Aspartate 4-semialdehyde. L-Aspartate 4-semialdehyde + Orthophosphate + NADP+ <=> 4-Phospho-L-aspartate + NADPH + H+ (R02291, EC 1.2.1.11). Catalysed by aspartate-semialdehyde dehydrogenase: G3H79_16870, G3H79_24705.
3. L-Aspartate 4-semialdehyde => L-2,4-Diaminobutanoate. L-Glutamate + L-Aspartate 4-semialdehyde <=> 2-Oxoglutarate + L-2,4-Diaminobutanoate (R06977, EC 2.6.1.76). Catalysed by diaminobutyrate-2-oxoglutarate transaminase: G3H79_08780, ectB (G3H79_29050).
4. L-2,4-Diaminobutanoate => N(gamma)-Acetyldiaminobutyrate. L-2,4-Diaminobutanoate + Acetyl-CoA <=> N(gamma)-Acetyldiaminobutyrate + CoA (R06978, EC 2.3.1.178). Catalysed by L-2,4-diaminobutyric acid acetyltransferase: ectA (G3H79_29055).
5. N(gamma)-Acetyldiaminobutyrate => Ectoine. N(gamma)-Acetyldiaminobutyrate <=> H2O + Ectoine (R06979, EC 4.2.1.108). Catalysed by L-ectoine synthase: G3H79_29045.

Isoleucine biosynthesis, pyruvate => 2-oxobutanoate (module M00535, partly present):
1. Pyruvate => (R)-2-Methylmalate. Reaction R07399. No gene is listed for this step.
2. (R)-2-Methylmalate => 2-Methylmaleate. (R)-2-Methylmalate <=> 2-Methylmaleate + H2O (R03896, EC 4.2.1.35). Catalysed by 3-isopropylmalate/(R)-2-methylmalate dehydratase large subunit: leuC; 3-isopropylmalate/(R)-2-methylmalate dehydratase small subunit: leuD.
3. 2-Methylmaleate => D-erythro-3-Methylmalate. 2-Methylmaleate + H2O <=> D-erythro-3-Methylmalate (R03898, EC 4.2.1.35). Catalysed by 3-isopropylmalate/(R)-2-methylmalate dehydratase large subunit: leuC; 3-isopropylmalate/(R)-2-methylmalate dehydratase small subunit: leuD.
4. D-erythro-3-Methylmalate => 2-Oxobutanoate. 2-Oxobutanoate + CO2 + NADH + H+ <=> D-erythro-3-Methylmalate + NAD+ (R00994, EC 1.1.1.85). Catalysed by 3-isopropylmalate dehydrogenase: G3H79_10130.

Further reactions:
2-Oxoglutarate <=> L-Glutamate. L-Alanine + 2-Oxoglutarate <=> Pyruvate + L-Glutamate (R00258, EC 2.6.1.2). Catalysed by alanine-synthesizing transaminase: G3H79_06475, G3H79_12905.
Links 2-Oxoglutarate + L-Phenylalanine and L-Glutamate + Phenylpyruvate. L-Phenylalanine + 2-Oxoglutarate <=> Phenylpyruvate + L-Glutamate (R00694, EC 2.6.1.1). Catalysed by aspartate aminotransferase: G3H79_14655.
Links 2-Oxoglutarate + L-Tyrosine and L-Glutamate + 3-(4-Hydroxyphenyl)pyruvate. L-Tyrosine + 2-Oxoglutarate <=> 3-(4-Hydroxyphenyl)pyruvate + L-Glutamate (R00734, EC 2.6.1.1). Catalysed by aspartate aminotransferase: G3H79_14655.
2-Oxoglutarate => Succinyl-CoA. 2 Reduced ferredoxin + Succinyl-CoA + CO2 + 2 H+ <=> 2 Oxidized ferredoxin + 2-Oxoglutarate + CoA (R01197, EC 1.2.7.11, 1.2.7.3). Catalysed by 2-oxoglutarate/2-oxoacid ferredoxin oxidoreductase subunit alpha: G3H79_14815; 2-oxoglutarate/2-oxoacid ferredoxin oxidoreductase subunit beta: G3H79_14820.
2-Oxoglutarate => Succinyl-CoA. 2-Oxoglutarate + CoA + NAD+ <=> Succinyl-CoA + CO2 + NADH + H+ (R08549, EC 1.2.1.105). Catalysed by dihydrolipoyl dehydrogenase: lpdA (G3H79_27155), lpdA (G3H79_33075); multifunctional 2-oxoglutarate metabolism enzyme: G3H79_11450.
2-Oxoadipate => Glutaryl-CoA. 2-Oxoadipate + CoA + NAD+ <=> Glutaryl-CoA + CO2 + NADH + H+ (R01933, EC 1.2.1.-). Catalysed by dihydrolipoyl dehydrogenase: lpdA.
Pyruvate => Acetyl-CoA. Pyruvate + CoA + NAD+ <=> Acetyl-CoA + CO2 + NADH + H+ (R00209, EC 1.2.1.104). Catalysed by pyruvate dehydrogenase E1 component: aceE (G3H79_26045), aceE (G3H79_27140), G3H79_35560; dihydrolipoyl dehydrogenase: lpdA; pyruvate dehydrogenase E2 component (dihydrolipoyllysine-residue acetyltransferase): sucB (G3H79_27150), G3H79_33570.
Pyruvate => Acetyl-CoA. 2 Reduced ferredoxin + Acetyl-CoA + CO2 + 2 H+ <=> 2 Oxidized ferredoxin + Pyruvate + CoA (R01196, EC 1.2.7.11). Catalysed by 2-oxoglutarate/2-oxoacid ferredoxin oxidoreductase subunit alpha: G3H79_14815; 2-oxoglutarate/2-oxoacid ferredoxin oxidoreductase subunit beta: G3H79_14820.
3-Methyl-2-oxobutanoic acid => 2-Methylpropanoyl-CoA. 3-Methyl-2-oxobutanoic acid + CoA + NAD+ <=> 2-Methylpropanoyl-CoA + CO2 + NADH + H+ (R01210, EC 1.2.1.25). Catalysed by 2-oxoisovalerate dehydrogenase E1 component subunit alpha: pdhA (G3H79_17800), pdhA (G3H79_17870); 2-oxoisovalerate dehydrogenase E1 component subunit beta: G3H79_17795, G3H79_17865; dihydrolipoyl dehydrogenase: lpdA; 2-oxoisovalerate dehydrogenase E2 component (dihydrolipoyl transacylase): G3H79_17790, G3H79_17860; 2-oxoisovalerate dehydrogenase E1 component: G3H79_33575.
2-Oxobutanoate <=> (S)-2-Aminobutanoate. (S)-2-Aminobutanoate + 2-Oxoglutarate <=> 2-Oxobutanoate + L-Glutamate (R10991, EC 2.6.1.42). Catalysed by branched-chain amino acid aminotransferase: G3H79_04390, G3H79_10125, G3H79_31020, G3H79_36270.
(S)-3-Methyl-2-oxopentanoic acid => (S)-2-Methylbutanoyl-CoA. (S)-3-Methyl-2-oxopentanoic acid + CoA + NAD+ <=> (S)-2-Methylbutanoyl-CoA + CO2 + NADH + H+ (R03171, EC 1.2.1.25). Catalysed by 2-oxoisovalerate dehydrogenase E1 component subunit alpha: pdhA; 2-oxoisovalerate dehydrogenase E1 component subunit beta: G3H79_17795, G3H79_17865; dihydrolipoyl dehydrogenase: lpdA; 2-oxoisovalerate dehydrogenase E2 component (dihydrolipoyl transacylase): G3H79_17790, G3H79_17860; 2-oxoisovalerate dehydrogenase E1 component: G3H79_33575.
Oxaloacetate <=> L-Aspartate. L-Aspartate + 2-Oxoglutarate <=> Oxaloacetate + L-Glutamate (R00355, EC 2.6.1.1). Catalysed by aspartate aminotransferase: G3H79_14655.
alpha-Isopropylmalate => (2R,3S)-3-Isopropylmalate. (2R,3S)-3-Isopropylmalate <=> alpha-Isopropylmalate (R10170, EC 4.2.1.33). Catalysed by 3-isopropylmalate/(R)-2-methylmalate dehydratase large subunit: leuC; 3-isopropylmalate/(R)-2-methylmalate dehydratase small subunit: leuD.
(2R,3S)-3-Isopropylmalate => 4-Methyl-2-oxopentanoate. (2R,3S)-3-Isopropylmalate + NAD+ <=> 4-Methyl-2-oxopentanoate + CO2 + NADH + H+ (R10052, EC 1.1.1.85). Catalysed by 3-isopropylmalate dehydrogenase: G3H79_10130.
4-Methyl-2-oxopentanoate <=> L-Leucine. L-Leucine + 2-Oxoglutarate <=> 4-Methyl-2-oxopentanoate + L-Glutamate (R01090, EC 2.6.1.42). Catalysed by branched-chain amino acid aminotransferase: G3H79_04390, G3H79_10125, G3H79_31020, G3H79_36270.
4-Methyl-2-oxopentanoate => 3-Methylbutanoyl-CoA. 4-Methyl-2-oxopentanoate + CoA + NAD+ <=> 3-Methylbutanoyl-CoA + CO2 + NADH + H+ (R01651, EC 1.2.1.25). Catalysed by 2-oxoisovalerate dehydrogenase E1 component subunit alpha: pdhA; 2-oxoisovalerate dehydrogenase E1 component subunit beta: G3H79_17795, G3H79_17865; dihydrolipoyl dehydrogenase: lpdA; 2-oxoisovalerate dehydrogenase E2 component (dihydrolipoyl transacylase): G3H79_17790, G3H79_17860; 2-oxoisovalerate dehydrogenase E1 component: G3H79_33575.
L-Alanine <=> Pyruvate. L-Alanine + Glyoxylate <=> Pyruvate + Glycine (R00369, EC 2.6.1.44). Catalysed by alanine-glyoxylate transaminase / serine-glyoxylate transaminase / serine-pyruvate transaminase: G3H79_33630.
2-(2'-Methylthio)ethylmalic acid <=> 3-(2'-Methylthio)ethylmalic acid (R08620, EC 4.2.1.170). Catalysed by 3-isopropylmalate/(R)-2-methylmalate dehydratase large subunit: leuC.
Links 2-Oxo-5-methylthiopentanoic acid and Homomethionine. 2-Oxo-5-methylthiopentanoic acid + L-Amino acid <=> Homomethionine + 2-Oxo acid (R08622, EC 2.6.1.-). Catalysed by branched-chain amino acid aminotransferase: G3H79_04390, G3H79_10125, G3H79_31020, G3H79_36270.
2-(3'-Methylthio)propylmalic acid <=> 3-(3'-Methylthio)propylmalic acid (R08624, EC 4.2.1.170). Catalysed by 3-isopropylmalate/(R)-2-methylmalate dehydratase large subunit: leuC.
Links 2-Oxo-6-methylthiohexanoic acid and Dihomomethionine. 2-Oxo-6-methylthiohexanoic acid + L-Amino acid <=> Dihomomethionine + 2-Oxo acid (R08626, EC 2.6.1.-). Catalysed by branched-chain amino acid aminotransferase: G3H79_04390, G3H79_10125, G3H79_31020, G3H79_36270.
2-(4'-Methylthio)butylmalic acid <=> 3-(4'-Methylthio)butylmalic acid (R08628, EC 4.2.1.170). Catalysed by 3-isopropylmalate/(R)-2-methylmalate dehydratase large subunit: leuC.
2-(5'-Methylthio)pentylmalic acid <=> 3-(5'-Methylthio)pentylmalic acid (R08634, EC 4.2.1.170). Catalysed by 3-isopropylmalate/(R)-2-methylmalate dehydratase large subunit: leuC.
2-(6'-Methylthio)hexylmalic acid <=> 3-(6'-Methylthio)hexylmalic acid (R08641, EC 4.2.1.170). Catalysed by 3-isopropylmalate/(R)-2-methylmalate dehydratase large subunit: leuC.
2-(7'-Methylthio)heptylmalic acid <=> 3-(7'-Methylthio)heptylmalic acid (R08645, EC 4.2.1.170). Catalysed by 3-isopropylmalate/(R)-2-methylmalate dehydratase large subunit: leuC.

Modules complete in this genome:
Valine/isoleucine biosynthesis, pyruvate => valine / 2-oxobutanoate => isoleucine (M00019)
Ornithine biosynthesis, glutamate => ornithine (M00028)
Ectoine biosynthesis, aspartate => ectoine (M00033)
Citrate cycle, first carbon oxidation, oxaloacetate => 2-oxoglutarate (M00010)
Citrate cycle, second carbon oxidation, 2-oxoglutarate => oxaloacetate (M00011)
Leucine biosynthesis, 2-oxoisovalerate => 2-oxoisocaproate (M00432)
Pyruvate oxidation, pyruvate => acetyl-CoA (M00307)

Related pathways:
Citrate cycle (TCA cycle); Arginine biosynthesis; Alanine, aspartate and glutamate metabolism; Glycine, serine and threonine metabolism; Cysteine and methionine metabolism; Valine, leucine and isoleucine biosynthesis; Lysine biosynthesis; Lysine degradation; Pyruvate metabolism; Propanoate metabolism; Methane metabolism
